Ascorbate and aldarate metabolism in Escherichia coli KTE41
Subsystem of AGORA2 Escherichia coli KTE41, a genome-scale metabolic model of Escherichia coli KTE41, version 2.01. It holds 6 reactions and 4 genes.

1. L-ascorbate 6-phosphate lactonase, EC 3.1.1.-
   L-ascorbate-6-phosphate + Water => 3-keto-L-gulonate-6-phosphate + proton  (cytosol)
   Genes: WGC_RS21830
   MetaNetX MNXR68413

2. galactarate dehydratase, EC 4.2.1.42
   D-Galactarate => 5-Dehydro-4-deoxy-D-glucarate + Water  (cytosol)
   Genes: WGC_RS04850
   MetaNetX MNXR2498

3. 5-dehydro-4-deoxyglucarate aldolase, EC 4.1.2.20
   5-Dehydro-4-deoxy-D-glucarate => 2-Hydroxy-3-oxopropanoate + Pyruvate  (cytosol)
   Genes: WGC_RS04860
   MetaNetX MNXR2674

4. 2-dehydro-3-deoxyglucarate aldolase (EC 4.1.2.20)
   2-Hydroxy-3-oxopropanoate + Pyruvate <=> 2-Dehydro-3-deoxy-D-glucarate  (cytosol)
   Genes: WGC_RS04860
   MetaNetX MNXR6097

5. glucarate dehydratase, EC 4.2.1.40
   D-glucarate(2-) => 5-Dehydro-4-deoxy-D-glucarate + Water  (cytosol)
   Genes: WGC_RS06585
   MetaNetX MNXR2675

6. D-glucarate hydro-lyase, EC 4.2.1.40
   D-glucarate(2-) => 2-Dehydro-3-deoxy-D-glucarate + Water  (cytosol)
   Genes: WGC_RS06585
   MetaNetX MNXR17798

Genes: WGC_RS04860, WGC_RS21830, WGC_RS04850, WGC_RS06585